Cbuty.tcds.top4.gramPosN.cim8.manual (NoraBeier/cAAMsGEMs_of_SIHUMIx): Pyruvate metabolism
Organism: an organism or community that the file does not name
14 reactions and 23 genes.
The model file names no subsystems; reactions are grouped by the subsystem or pathway that their identifiers have in BiGG, VMH, KEGG or MetaCyc, so a group may be only a fragment of its pathway.

1. Acetate kinase, EC 2.7.2.1, 2.7.2.15
   Acetate + ATP <-> Acetyl phosphate + ADP  (cytosol)
   Genes: lcl_CP040626_1_prot_QMW90434_1_1061

2. Phosphotransacetylase, EC 2.3.1.8
   Acetyl-CoA + Phosphate <-> Acetyl phosphate + CoA  (cytosol)
   Genes: lcl_CP040626_1_prot_QMW90433_1_1060

3. Alcohol dehydrogenase (L-lactaldehyde), EC 1.1.1.21, 1.1.1.6, 1.1.1.78
   L-Lactaldehyde + NAD+ <-> H+ + Methylglyoxal + NADH  (cytosol)

4. MLG
   Reduced glutathione + H+ + Methylglyoxal -> S-lactoyl-glutathione  (cytosol)
   Genes: lcl_CP040626_1_prot_QMW90909_1_1552 or lcl_CP040626_1_prot_QMW91164_1_1829

5. SLGH
   H2O + S-lactoyl-glutathione -> Reduced glutathione + 2 H+ + D-Lactate  (cytosol)
   Genes: lcl_CP040626_1_prot_QMW91563_1_2246

6. D-Lactaldehyde NAD+ oxidoreductase (glutathione-formylating)
   Reduced glutathione + D-Lactaldehyde + NAD+ <-> H+ + (R)-S-Lactoylglutathione + NADH  (cytosol)

7. D-lactate dehydrogenase, EC 1.1.1.28
   D-Lactate + NAD+ <-> H+ + NADH + Pyruvate  (cytosol)
   Genes: lcl_CP040626_1_prot_QMW91027_1_1675

8. Pyruvate formate lyase, EC 2.3.1.54
   CoA + Pyruvate -> Acetyl-CoA + Formate  (cytosol)
   Genes: lcl_CP040626_1_prot_QMW90288_1_910 or lcl_CP040626_1_prot_QMW90289_1_911 or lcl_CP040627_1_prot_QMW92930_1_3584 or lcl_CP040627_1_prot_QMW92931_1_3585 or lcl_CP040627_1_prot_QMW92950_1_3605 or (lcl_CP040627_1_prot_QMW92904_1_3557 and lcl_CP040627_1_prot_QMW92905_1_3558)

9. Acetaldehyde dehydrogenase (acetylating), EC 1.2.1.10
   Acetaldehyde + CoA + NAD+ <-> Acetyl-CoA + H+ + NADH  (cytosol)
   Genes: lcl_CP040626_1_prot_QMW89519_1_112 or lcl_CP040626_1_prot_QMW90654_1_1287

10. Succinyl-CoA:acetate CoA transferase, EC 2.8.3.18
   Acetate + Succinyl-CoA <-> Acetyl-CoA + Succinate  (cytosol)

11. Pyruvate flavodoxin oxidoreductase, EC 1.2.7.-, 1.2.7.1
   CoA + Flavodoxin (oxidized) - obsolete + H+ + Pyruvate -> Acetyl-CoA + CO2 + Flavodoxin (reduced) - obsolete  (cytosol)

12. Lactate racemase, EC 5.1.2.1
   L-Lactate <-> D-Lactate  (cytosol)
   Genes: lcl_CP040626_1_prot_QMW90744_1_1381

13. Alcohol dehydrogenase (ethanol), EC 1.1.1.1, 1.1.1.71
   Ethanol + NAD+ <-> Acetaldehyde + H+ + NADH  (cytosol)
   Genes: lcl_CP040626_1_prot_QMW89519_1_112 or lcl_CP040626_1_prot_QMW89535_1_128

14. Sodium transport out via ABC system, EC 3.6.3.15, 3.6.3.7
   ATP [cytosol] + H2O [cytosol] + Sodium [cytosol] -> ADP [cytosol] + H+ [cytosol] + Sodium [extracellular space] + Phosphate [cytosol]
   Genes: lcl_CP040627_1_prot_QMW92854_1_3502 or (lcl_CP040626_1_prot_QMW91702_1_2393 and lcl_CP040626_1_prot_QMW91703_1_2394 and lcl_CP040626_1_prot_QMW91704_1_2395 and lcl_CP040626_1_prot_QMW91705_1_2396 and lcl_CP040626_1_prot_QMW91708_1_2399)